Synechocystis sp. PCC 6803 (matthiaskoenig/cy3sbml): Threonine and Lysine Metabolism
Organism: Synechocystis sp. PCC 6803
11 reactions and 10 genes.
The model file names no subsystems; reactions are grouped by the subsystem or pathway that their identifiers have in BiGG, VMH, KEGG or MetaCyc, so a group may be only a fragment of its pathway.

reaction | equation | compartment | EC | gene rule | PMID
ASPK: aspartate kinase | L-Aspartate + ATP -> 4-Phospho-L-aspartate + ADP | cytosol | 2.7.2.4 | lysC | -
DHDPS: dihydrodipicolinate synthase | Pyruvate + L-Aspartate 4-semialdehyde -> 2 H2O + 2,3-Dihydrodipicolinate + H+ | cytosol | - | dapA | -
DHDPRy: dihydrodipicolinate reductase (NADPH) | 2,3-Dihydrodipicolinate + NADPH + H+ -> NADP+ + 2,3,4,5-Tetrahydrodipicolinate | cytosol | 1.3.1.26 | dapB | -
THDPS: tetrahydrodipicolinate succinylase | H2O + Succinyl-CoA + 2,3,4,5-Tetrahydrodipicolinate -> N-Succinyl-2-L-amino-6-oxoheptanedioate + CoA | cytosol | 2.3.1.117 | - | -
SDPTA: succinyldiaminopimelate transaminase | N-Succinyl-LL-2,6-diaminoheptanedioate + 2-Oxoglutarate <-> L-Glutamate + N-Succinyl-2-L-amino-6-oxoheptanedioate | cytosol | 2.6.1.17 | aspC or sll0938 | -
HSK: homoserine kinase | L-Homoserine + ATP -> H+ + ADP + O-Phospho-L-homoserine | cytosol | 2.7.1.39 | thrB | -
THRS: threonine synthase | H2O + O-Phospho-L-homoserine -> L-Threonine + Phosphate | cytosol | 4.2.3.1 | thrC or thrC | -
SDPDS: succinyl-diaminopimelate desuccinylase | H2O + N-Succinyl-LL-2,6-diaminoheptanedioate -> LL-2,6-Diaminoheptanedioate + Succinate | cytosol | 3.5.1.18 | - | -
DAPE: diaminopimelate epimerase | LL-2,6-Diaminoheptanedioate <-> meso-2,6-Diaminoheptanedioate | cytosol | 5.1.1.7 | dapF | -
DAPDC: diaminopimelate decarboxylase | meso-2,6-Diaminoheptanedioate + H+ -> CO2 + L-Lysine | cytosol | 4.1.1.20 | lysA | -
LYSDC: lysine decarboxylase | H+ + L-Lysine -> CO2 + 1,5-Diaminopentane | cytosol | 4.1.1.18 | cad | -

Genes: lysC, lysA, dapF, dapB, dapA, thrB, cad, aspC, sll0938, thrC